Fatty acid biosynthesis in an organism or community that the file does not name
Subsystem of ModelinRefCondition_4abz_c (bgoli/cbmpy-dev), a genome-scale metabolic model of an organism or community that the file does not name. It holds 30 reactions.
The model file names no subsystems; reactions are grouped by the subsystem or pathway that their identifiers have in BiGG, VMH, KEGG or MetaCyc, so a group may be only a fragment of its pathway.

reaction | equation | compartment | EC | gene rule | PMID
stearoyl-CoA desaturase (delta-9 desaturase) | 2 H+ + O2 + Octadecanoyl-ACP (n-C18_0ACP) + 2 Reduced ferredoxin => 2 H2O + cis-octadec-9-enoyl-[acyl-carrier protein] (n-C18_1) + 2 Oxidized ferredoxin | cytosol | - | - | -
glycerol-3-phosphate acyltransferase (C18_1) | cis-octadec-9-enoyl-[acyl-carrier protein] (n-C18_1) + Glycerol 3-phosphate => acyl carrier protein + 1-octadec-9-enoyl-sn-glycerol 3-phosphate | cytosol | - | - | -
1-octadec-enoyl-sn-glycerol 3-phosphate O-acyltransferase (n-C18_1) | 1-octadec-9-enoyl-sn-glycerol 3-phosphate + cis-octadec-9-enoyl-[acyl-carrier protein] (n-C18_1) => acyl carrier protein + 1,2-dioctadec-9-enoyl-sn-glycerol 3-phosphate | cytosol | - | - | -
CDP-diacylglycerol synthetase (n-C18_1) | H+ + 1,2-dioctadec-9-enoyl-sn-glycerol 3-phosphate + CTP => Diphosphate + CDP-1,2-dioctadec-9-enoylglycerol | cytosol | - | - | -
Phosphatidylglycerol synthase (n-C18_1) | CDP-1,2-dioctadec-9-enoylglycerol + Glycerol 3-phosphate => H+ + CMP + Phosphatidylglycerophosphate (dioctadec-9-enoyl, n-C18_1) | cytosol | - | - | -
phosphatidylglycerol phosphate phosphatase (n-C18_1) | H2O + Phosphatidylglycerophosphate (dioctadec-9-enoyl, n-C18_1) => Phosphate + Phosphatidylglycerol (dioctadec-9-enoyl, n-C18_1) | cytosol | - | - | -
stearoyl-CoA desaturase (delta-12 desaturase) | 2 H+ + O2 + cis-octadec-9-enoyl-[acyl-carrier protein] (n-C18_1) + 2 Reduced ferredoxin => 2 H2O + linoleoyl-ACP (n-C18_2ACP) + 2 Oxidized ferredoxin | cytosol | - | - | -
stearoyl-CoA desaturase (delta-6 desaturase) | 2 H+ + O2 + linoleoyl-ACP (n-C18_2ACP) + 2 Reduced ferredoxin => 2 H2O + G-linolenoilACP + 2 Oxidized ferredoxin | cytosol | - | - | -
1-octadec-enoyl-sn-glycerol 3-phosphate O-acyltransferase (n-C18_3) | 1-octadec-6-9-12trienoyl-sn-glycerol 3-phosphate + G-linolenoilACP => acyl carrier protein + 1,2-dioctadec-6-9-12-trienoyl-sn-glycerol 3-phosphate | cytosol | - | - | -
CDP-diacylglycerol synthetase (n-C18_3) | H+ + 1,2-dioctadec-6-9-12-trienoyl-sn-glycerol 3-phosphate + CTP => Diphosphate + CDP-1,2-dioctadec-6-9-12-trienoylglycerol | cytosol | - | - | -
Phosphatidylglycerol synthase (n-C18_3) | CDP-1,2-dioctadec-6-9-12-trienoylglycerol + Glycerol 3-phosphate => H+ + CMP + Phosphatidylglycerophosphate (dioctadec-6-9-12-trienoyl, n-C18_3) | cytosol | - | - | -
phosphatidylglycerol phosphate phosphatase (n-C18_3) | H2O + Phosphatidylglycerophosphate (dioctadec-6-9-12-trienoyl, n-C18_3) => Phosphate + Phosphatidylglycerol (dioctadec-6-9-12-trienoyl, n-C18_3) | cytosol | - | - | -
glycerol-3-phosphate acyltransferase (C18_4) | G-linolenoilACP + Glycerol 3-phosphate => acyl carrier protein + 1-octadec-6-9-12trienoyl-sn-glycerol 3-phosphate | cytosol | - | - | -
1-octadec-enoyl-sn-glycerol 3-phosphate O-acyltransferase (n-C18_2) | 1-octadec-9-12-dienoyl-sn-glycerol 3-phosphate + linoleoyl-ACP (n-C18_2ACP) => acyl carrier protein + 1,2-dioctadec-9-12-dienoyl-sn-glycerol 3-phosphate | cytosol | - | - | -
CDP-diacylglycerol synthetase (n-C18_2) | H+ + 1,2-dioctadec-9-12-dienoyl-sn-glycerol 3-phosphate + CTP => Diphosphate + CDP-1,2-dioctadec-9-12-dienoylglycerol | cytosol | - | - | -
Phosphatidylglycerol synthase (n-C18_2) | CDP-1,2-dioctadec-9-12-dienoylglycerol + Glycerol 3-phosphate => H+ + CMP + Phosphatidylglycerophosphate (dioctadec-9-12-dienoyl, n-C18_2) | cytosol | - | - | -
phosphatidylglycerol phosphate phosphatase (n-C18_2) | H2O + Phosphatidylglycerophosphate (dioctadec-9-12-dienoyl, n-C18_2) => Phosphate + Phosphatidylglycerol (dioctadec-9-12-dienoyl, n-C18_2) | cytosol | - | - | -
stearoyl-CoA desaturase (delta-15 desaturase) | 2 H+ + O2 + linoleoyl-ACP (n-C18_2ACP) + 2 Reduced ferredoxin => 2 H2O + 2 Oxidized ferredoxin + A-lineloyl-ACP (n-C18_3ACP) | cytosol | - | - | -
glycerol-3-phosphate acyltransferase (C18_3) | A-lineloyl-ACP (n-C18_3ACP) + Glycerol 3-phosphate => acyl carrier protein + 1-octadec-9-12-15-trienoyl-sn-glycerol 3-phosphate | cytosol | - | - | -
1-octadec-enoyl-sn-glycerol 3-phosphate O-acyltransferase (n-C18_3) | A-lineloyl-ACP (n-C18_3ACP) + 1-octadec-9-12-15-trienoyl-sn-glycerol 3-phosphate => acyl carrier protein + 1,2-dioctadec-9-12-15-trienoyl-sn-glycerol 3-phosphate | cytosol | - | - | -
CDP-diacylglycerol synthetase (n-C18_3) | H+ + 1,2-dioctadec-9-12-15-trienoyl-sn-glycerol 3-phosphate + CTP => Diphosphate + CDP-1,2-dioctadec-9-12-15-trienoylglycerol | cytosol | - | - | -
Phosphatidylglycerol synthase (n-C18_3) | CDP-1,2-dioctadec-9-12-15-trienoylglycerol + Glycerol 3-phosphate => H+ + CMP + Phosphatidylglycerophosphate (dioctadec-9-12-15-trienoyl, n-C18_3) | cytosol | - | - | -
phosphatidylglycerol phosphate phosphatase (n-C18_3) | H2O + Phosphatidylglycerophosphate (dioctadec-9-12-15-trienoyl, n-C18_3) => Phosphate + Phosphatidylglycerol (dioctadec-9-12-15-trienoyl, n-C18_3) | cytosol | - | - | -
stearoyl-CoA desaturase (delta-6 desaturase) | 2 H+ + O2 + 2 Reduced ferredoxin + A-lineloyl-ACP (n-C18_3ACP) => 2 H2O + OctadecatetraenoilACP + 2 Oxidized ferredoxin | cytosol | - | - | -
glycerol-3-phosphate acyltransferase (C18_3) | OctadecatetraenoilACP + Glycerol 3-phosphate => acyl carrier protein + 1-octadec-6-9-12-15-tetraenoyl-sn-glycerol 3-phosphate | cytosol | - | - | -
1-octadec-enoyl-sn-glycerol 3-phosphate O-acyltransferase (n-C18_4) | 1-octadec-6-9-12-15-tetraenoyl-sn-glycerol 3-phosphate + OctadecatetraenoilACP => acyl carrier protein + 1,2-dioctadec-6-9-12-15-tetraenoyl-sn-glycerol 3-phosphate | cytosol | - | - | -
CDP-diacylglycerol synthetase (n-C18_4) | H+ + 1,2-dioctadec-6-9-12-15-tetraenoyl-sn-glycerol 3-phosphate + CTP => Diphosphate + CDP-1,2-dioctadec-6-9-12-15-tetraenoylglycerol | cytosol | - | - | -
Phosphatidylglycerol synthase (n-C18_4) | CDP-1,2-dioctadec-6-9-12-15-tetraenoylglycerol + Glycerol 3-phosphate => H+ + CMP + Phosphatidylglycerophosphate (dioctadec-6-9-12-15-tetraenoyl, n-C18_4) | cytosol | - | - | -
phosphatidylglycerol phosphate phosphatase (n-C18_4) | H2O + Phosphatidylglycerophosphate (dioctadec-6-9-12-15-tetraenoyl, n-C18_4) => Phosphate + Phosphatidylglycerol (dioctadec-6-9-12-15-tetraenoyl, n-C18_4) | cytosol | - | - | -
glycerol-3-phosphate acyltransferase (C18_2) | linoleoyl-ACP (n-C18_2ACP) + Glycerol 3-phosphate => acyl carrier protein + 1-octadec-9-12-dienoyl-sn-glycerol 3-phosphate | cytosol | - | - | -